AGORA2 Campylobacter coli 1909: Urea cycle
Organism: Campylobacter coli 1909
8 reactions and 8 genes.

reaction | equation | compartment | EC | gene rule | PMID
ACGS: N-acetylglutamate synthase | Acetyl-CoA + L-glutamate -> N-acetyl-L-glutamate(2-) + CoA + H+ | cytosol | 2.3.1.1 | 887295.3.1194_2.peg | -
ACODAr: Acetylornithine deacetylase, reversible | N(2)-acetyl-L-ornithine + H2O <-> Acetate + Ornithine | cytosol | 3.5.1.14, 3.5.1.16 | 887295.3.1196_8.peg | -
GLYAMDTRc: Glycine Amidinotransferase, Cytosolic | L-arginine + Glycine <-> guanidinoacetic acid + Ornithine | cytosol | 2.1.4.1 | CCO55_RS02150 or FOC43_RS06105 [WP_002778066.1] | -
OCBT: ornithine carbamoyltransferase | Carbamoyl phosphate + Ornithine <-> L-citrulline + H+ + phosphate | cytosol | 2.1.3.3 | 887295.3.65_21.peg | -
ORNDC: Ornithine Decarboxylase | H+ + Ornithine -> CO2 + Putrescine | cytosol | 4.1.1.17 | WP_002817335.1 or CCO55_RS07010 | -
SPMS: Spermidine Synthase | S-Adenosylmethioninamine + Putrescine -> 5-Methylthioadenosine + H+ + Spermidine | cytosol | 2.5.1.16 | - | -
AGPR: N-acetyl-g-glutamyl-phosphate reductase | 2-acetamido-5-oxopentanoate + NADP+ + phosphate <-> N-acetyl-L-gamma-glutamyl phosphate(3-) + H+ + NADPH | cytosol | 1.2.1.38 | 887295.3.1195_5.peg | -
G5SADs: L-Glutamate 5-Semialdehyde Dehydratase (Spontaneous) | L-Glutamate 5-semialdehyde -> 1-Pyrroline-5-carboxylate + H2O + H+ | cytosol | - | - | -